One subsystem of Sco4_ver4 (Streptomyces_coelicolor-GEM), a genome-scale metabolic model of Streptomyces coelicolor A3(2): 7 reactions and 13 genes.

reaction | equation | compartment | EC | gene rule | PMID
acetate kinase | ATP + Acetate <=> ADP + Acetyl phosphate | cytoplasm | 2.7.2.1 | x(856) | -
phosphotransacetylase | Acetyl-CoA + Phosphate <=> Coenzyme A + Acetyl phosphate | cytoplasm | 2.3.1.8 | x(857) | -
acetyl-CoA synthetase | Coenzyme A + ATP + Acetate => Acetyl-CoA + AMP + Diphosphate | cytoplasm | 6.2.1.1 | x(564) | -
alcohol dehydrogenase (ethanol) | Nicotinamide adenine dinucleotide + Ethanol <=> H+ + Nicotinamide adenine dinucleotide - reduced + Acetaldehyde | cytoplasm | 1.1.1.1 | x(6) or or or x(13) or or or x(832) or or or x(1171) | -
alcohol dehydrogenase (ethanol, NADP) | Nicotinamide adenine dinucleotide phosphate + Ethanol <=> Nicotinamide adenine dinucleotide phosphate - reduced + H+ + Acetaldehyde | cytoplasm | 1.1.1.2 | x(759) or or or x(651) | -
D-lactate dehydrogenase | Nicotinamide adenine dinucleotide + D-Lactate <=> H+ + Nicotinamide adenine dinucleotide - reduced + Pyruvate | cytoplasm | 1.1.1.28 | x(320) or or or x(568) | -
pyruvate carboxylase | Pyruvate + ATP + Bicarbonate => H+ + Oxaloacetate + ADP + Phosphate | cytoplasm | 6.4.1.1 | x(41) | -

Genes: x, 856, 564, 6, 13, 832, 1171, 759, 651, 320, 568, 41, 857

Subsystem: Pyruvate Metabolism